1155766.14 (emmamglass/PATHGENN): Nitrotoluene degradation
Organism: Enterococcus faecium Aus0004
3 reactions and 1 gene.
The model file names no subsystems; reactions are grouped by the subsystem or pathway that their identifiers have in BiGG, VMH, KEGG or MetaCyc, so a group may be only a fragment of its pathway.
The model names genes by KEGG entries, such as aber:BSR55_11450. These are probably homologs, not this organism's own genes.

1. rxn07804 (rxn07804_c), EC 1.-.-.-
   Trinitrotoluene + 2 NADPH + 2 H+ <=> 4-Hydroxylamino-2,6-dinitrotoluene + H2O + 2 NADP  (cytosol)
   Genes: aber:BSR55_11450

2. rxn07807 (rxn07807_c), EC 1.-.-.-
   2 NADH + 2 H+ + Trinitrotoluene <=> H2O + 2 NAD + 4-Hydroxylamino-2,6-dinitrotoluene  (cytosol)
   Genes: aber:BSR55_11450

3. rxn07832 (rxn07832_c), EC 1.-.-.-
   2 NADH + 2 H+ + Trinitrotoluene <=> 2-Hydroxylamino-4,6-dinitrotoluene + H2O + 2 NAD  (cytosol)
   Genes: aber:BSR55_11450